Fatty Acid Degradation in an organism or community that the file does not name
Subsystem of Aliivibrio_sp_A16_bc60_testmultiplegenomes (TheMEMOLab/SalmonMicrobialGenomeAtlas_SMGA), a genome-scale metabolic model of an organism or community that the file does not name. It holds 9 reactions and 7 genes.
The model file names no subsystems; reactions are grouped by the subsystem or pathway that their identifiers have in BiGG, VMH, KEGG or MetaCyc, so a group may be only a fragment of its pathway.

reaction | equation | compartment | EC | gene rule | PMID
Acetyl CoA acetyl CoA C acetyltransferase | 2 Acetyl-CoA -> CoA + Acetoacetyl-CoA | cytosol | 2.3.1.9 | Aliivibrio_sp._A16_bc60__testmultiplegenomes.RAST.CDS.638 or Aliivibrio_sp._A16_bc60__testmultiplegenomes.RAST.CDS.2590 | -
S 3 Hydroxybutanoyl CoA NAD plus oxidoreductase | NAD+ + (S)-3-Hydroxybutanoyl-CoA <-> H+ + NADH + Acetoacetyl-CoA | cytosol | 1.1.1.211, 1.1.1.35 | (Aliivibrio_sp._A16_bc60__testmultiplegenomes.RAST.CDS.639 or Aliivibrio_sp._A16_bc60__testmultiplegenomes.RAST.CDS.2589) or (Aliivibrio_sp._A16_bc60__testmultiplegenomes.RAST.CDS.2589 or Aliivibrio_sp._A16_bc60__testmultiplegenomes.RAST.CDS.2445 or Aliivibrio_sp._A16_bc60__testmultiplegenomes.RAST.CDS.639) or Aliivibrio_sp._A16_bc60__testmultiplegenomes.RAST.CDS.2780 | -
Palmitoyl CoA oxygen 2 oxidoreductase | H+ + FAD + Palmitoyl-CoA (n-C16:0CoA) <-> FADH2 + Trans-Hexadec-2-enoyl-CoA | cytosol | 1.3.3.6, 1.3.8.9, 1.3.99.- | Aliivibrio_sp._A16_bc60__testmultiplegenomes.RAST.CDS.2724 | -
S 3 Hydroxybutanoyl CoA hydro lyase | (S)-3-Hydroxybutanoyl-CoA -> H2O + Crotonoyl-CoA | cytosol | 4.2.1.-, 4.2.1.17, 4.2.1.55 | Aliivibrio_sp._A16_bc60__testmultiplegenomes.RAST.CDS.639 or Aliivibrio_sp._A16_bc60__testmultiplegenomes.RAST.CDS.2445 or Aliivibrio_sp._A16_bc60__testmultiplegenomes.RAST.CDS.2589 | -
S 3 Hydroxybutanoyl CoA 3 epimerase | (S)-3-Hydroxybutanoyl-CoA <-> 3hbcoa_R | cytosol | 5.1.2.3 | Aliivibrio_sp._A16_bc60__testmultiplegenomes.RAST.CDS.639 or Aliivibrio_sp._A16_bc60__testmultiplegenomes.RAST.CDS.2589 | -
Octanoyl CoA oxygen 2 oxidoreductase | H+ + FAD + Octanoyl-CoA (n-C8:0CoA) <-> FADH2 + Trans-Oct-2-enoyl-CoA | cytosol | 1.3.3.6, 1.3.99.-, 1.3.99.13 | Aliivibrio_sp._A16_bc60__testmultiplegenomes.RAST.CDS.2724 | -
Tetradecanoyl CoA acceptor 2 3 oxidoreductase | H+ + FAD + Tetradecanoyl-CoA (n-C14:0CoA) <-> FADH2 + Trans-Tetradec-2-enoyl-CoA | cytosol | 1.3.3.6, 1.3.99.-, 1.3.99.13 | Aliivibrio_sp._A16_bc60__testmultiplegenomes.RAST.CDS.2724 | -
Hexanoyl CoA acceptor 2 3 oxidoreductase | H+ + FAD + Hexanoyl-CoA (n-C6:0CoA) <-> FADH2 + Trans-Hex-2-enoyl-CoA | cytosol | 1.3.3.6, 1.3.8.1, 1.3.99.- | Aliivibrio_sp._A16_bc60__testmultiplegenomes.RAST.CDS.2724 | -
Decanoyl CoA acceptor 2 3 oxidoreductase | H+ + FAD + Decanoyl-CoA (n-C10:0CoA) <-> FADH2 + Trans-Dec-2-enoyl-CoA | cytosol | 1.3.3.6, 1.3.99.-, 1.3.99.13 | Aliivibrio_sp._A16_bc60__testmultiplegenomes.RAST.CDS.2724 | -

Genes: Aliivibrio_sp._A16_bc60__testmultiplegenomes.RAST.CDS.638, Aliivibrio_sp._A16_bc60__testmultiplegenomes.RAST.CDS.2590, Aliivibrio_sp._A16_bc60__testmultiplegenomes.RAST.CDS.2724, Aliivibrio_sp._A16_bc60__testmultiplegenomes.RAST.CDS.639, Aliivibrio_sp._A16_bc60__testmultiplegenomes.RAST.CDS.2589, Aliivibrio_sp._A16_bc60__testmultiplegenomes.RAST.CDS.2445, Aliivibrio_sp._A16_bc60__testmultiplegenomes.RAST.CDS.2780